A KEGG organism pathway
Organism: Enterobacter cancerogenus (Prokaryotes > Bacteria > Enterobacteria > Enterobacter)
Projected from a reference pathway through KEGG orthologs, so not all of it need apply to this organism.

## Reaction sequence 1
(1) Sulfate => Adenylyl sulfate. ATP + Sulfate <=> Diphosphate + Adenylyl sulfate (R00529, EC 2.7.7.4). Catalysed by sulfate adenylyltransferase subunit 1: CWI88_04635; sulfate adenylyltransferase subunit 2: CWI88_04630.
(2) Adenylyl sulfate => 3'-Phosphoadenylyl sulfate. ATP + Adenylyl sulfate <=> ADP + 3'-Phosphoadenylyl sulfate (R00509, EC 2.7.1.25). Catalysed by adenylylsulfate kinase: cysC (CWI88_04640).
(3) 3'-Phosphoadenylyl sulfate => Sulfite. Thioredoxin + 3'-Phosphoadenylyl sulfate <=> Thioredoxin disulfide + Sulfite + Adenosine 3',5'-bisphosphate (R02021, EC 1.8.4.8). Catalysed by phosphoadenosine phosphosulfate reductase: CWI88_04615.
(4) Sulfite => Hydrogen sulfide. Hydrogen sulfide + 3 NADP+ + 3 H2O <=> Sulfite + 3 NADPH + 3 H+ (R00858, EC 1.8.1.2). Catalysed by sulfite reductase (NADPH) flavoprotein alpha-component: cysJ (CWI88_04605); sulfite reductase (NADPH) hemoprotein beta-component: CWI88_04610.

## Further reactions
- Hydrogen sulfide => L-Cysteine. O-Acetyl-L-serine + Hydrogen sulfide <=> L-Cysteine + Acetate (R00897, EC 2.5.1.47). Catalysed by cysteine synthase: cysK (CWI88_06305).

The pathway described above: Sulfur cycle - Enterobacter cancerogenus
KEGG pathway ecan01320
Class: Pathway map

Sulfur is one of the six most common chemical elements CHNOPS that constitute living organisms. This map shows a biogeochemical cycle of sulfur compounds and how different microorganisms are responsible for chemical transformations under different environments including atmospheric, hydrospheric and lithospheric environments. Details of chemical reactions and responsible enzymes are shown in map00920 for Sulfur metabolism. Here chemical transformations are represented by KEGG modules, including sulfur reduction from elemental sulfur to hydrogen sulfide by sulfur-reducing bacteria and archaea, sulfide oxidation from hydrogen sulfide to elemental sulfur by sulfur-oxidizing phototrophs, sulfur oxidataion from thiosulfate to sulfate by sulfur-oxidizing chemotrophs, dissimilatory sulfate reduction by sulfate-reducing bacteria and archaea, and assimilatory sulfate reduction by both prokaryotes and eukaryotes excluding animals.

## Modules complete in this genome
- Cysteine biosynthesis, serine => cysteine (M00021)
- Assimilatory sulfate reduction, sulfate => H2S (M00176)
